Anaplerotic Reactions in Escherichia coli (genome 562.19635)
Subsystem of BiGGr 562_19635, a genome-scale metabolic model of Escherichia coli (genome 562.19635). It holds 7 reactions and 10 genes.
The model file names no subsystems; reactions are grouped by the subsystem or pathway that their identifiers have in BiGG, VMH, KEGG or MetaCyc, so a group may be only a fragment of its pathway.

1. Isocitrate lyase, EC 4.1.3.1
   isocitrate(3-) -> glyoxylate + succinate(2-)  (cytosol)
   Genes: OHNHADJM_04127

2. malate synthase, EC 2.3.3.9
   acetyl-CoA(4-) + glyoxylate + H2O -> coenzyme A(4-) + hydron + (S)-malate(2-)  (cytosol)
   Genes: OHNHADJM_04126 or OHNHADJM_03074
   Rhea 18181

3. malic enzyme (NAD), EC 1.1.1.38, 1.1.1.39
   (S)-malate(2-) + NAD(1-) -> CO2 + NADH(2-) + pyruvate  (cytosol)
   Genes: OHNHADJM_01507
   Rhea 12653

4. malic enzyme (NADP), EC 1.1.1.40
   (S)-malate(2-) + NADP(3-) -> CO2 + NADPH(4-) + pyruvate  (cytosol)
   Genes: OHNHADJM_02463
   Rhea 18253

5. inorganic triphosphatase, EC 3.6.1.25
   H2O + triphosphate(4-) -> hydron + phosphate + diphosphate(3-)  (cytosol)
   Genes: OHNHADJM_02492 or OHNHADJM_02752 or OHNHADJM_03175
   Rhea 14157

6. phosphoenolpyruvate carboxykinase, EC 4.1.1.49
   ATP(4-) + oxaloacetate(2-) -> ADP(3-) + CO2 + phosphonatoenolpyruvate  (cytosol)
   Genes: OHNHADJM_03511
   Rhea 18617

7. phosphoenolpyruvate carboxylase, EC 4.1.1.31
   CO2 + H2O + phosphonatoenolpyruvate -> hydron + oxaloacetate(2-) + phosphate  (cytosol)
   Genes: OHNHADJM_04103

Genes: OHNHADJM_03511, OHNHADJM_01507, OHNHADJM_04127, OHNHADJM_04103, OHNHADJM_04126, OHNHADJM_03074, OHNHADJM_02463, OHNHADJM_02492, OHNHADJM_02752, OHNHADJM_03175